Gut microbiome atlas model msp_0537: Pyrimidine metabolism
Organism: Alistipes sp. An31A & Marseille-P5061 & UBA1813 (metagenomic species pangenome msp_0537)
47 reactions.
The model file names no subsystems; reactions are grouped by the subsystem or pathway that their identifiers have in BiGG, VMH, KEGG or MetaCyc, so a group may be only a fragment of its pathway.

1. Cytidine-5'-monophosphate phosphoribo(deoxyribo)hydrolase, EC 3.2.2.10
   H2O + CMP ⇌ ribose-5-phosphate + Cytosine  (cytosol)

2. Cytidine-5'-monophosphate phosphohydrolase, EC 3.1.3.5, 3.1.3.5
   H2O + CMP → Phosphate + H+ + Cytidine  (cytosol)

3. ATP:cytidine 5'-phosphotransferase, EC 2.7.1.48
   ATP + Cytidine → ADP + CMP  (cytosol)

4. UTP:cytidine 5'-phosphotransferase, EC 2.7.1.48
   UTP + Cytidine → UDP + CMP  (cytosol)

5. GTP:cytidine 5'-phosphotransferase, EC 2.7.1.48
   GTP + Cytidine → GDP + CMP  (cytosol)

6. ITP:cytidine 5'-phosphotransferase, EC 2.7.1.48
   ITP + Cytidine → CMP + IDP  (cytosol)

7. Cytidine aminohydrolase, EC 3.5.4.5
   H2O + H+ + Cytidine → NH3 + Uridine  (cytosol)

8. ATP:uridine 5'-phosphotransferase, EC 2.7.1.48
   ATP + Uridine → ADP + UMP  (cytosol)

9. ATP:nucleoside-phosphate phosphotransferase, EC 2.7.4.4, 2.7.4.14, 2.7.4.22, 2.7.4.-
   ATP + UMP ⇌ ADP + UDP  (cytosol)

10. Uridine 5'-monophosphate phosphohydrolase, EC 3.1.3.5, 3.1.3.5
   H2O + UMP → Phosphate + H+ + Uridine  (cytosol)

11. UTP:uridine 5'-phosphotransferase, EC 2.7.1.48
   UTP + Uridine → UDP + UMP  (cytosol)

12. Orotidine-5'-phosphate carboxy-lyase, EC 4.1.1.23
   H+ + Orotidylic acid ⇌ CO2 + UMP  (cytosol)

13. GTP:uridine 5'-phosphotransferase, EC 2.7.1.48
   GTP + Uridine → GDP + UMP  (cytosol)

14. ITP:uridine 5'-phosphotransferase, EC 2.7.1.48
   ITP + Uridine → IDP + UMP  (cytosol)

15. Uridine:orthophosphate ribosyltransferase, EC 2.4.2.2, 2.4.2.3
   Phosphate + H+ + Uridine ⇌ Uracil + Ribose 1-phosphate  (cytosol)

16. UMP:pyrophosphate phosphoribosyltransferase, EC 2.4.2.9
   Uracil + PRPP → PPi + UMP  (cytosol)

17. deoxyuridine:orthophosphate 2-deoxy-D-ribosyltransferase, EC 2.4.2.1, 2.4.2.4, 2.4.2.23, 2.4.2.2
   Phosphate + H+ + Deoxyuridine ⇌ Uracil + deoxyribose-1-phosphate  (cytosol)

18. dGTP:uridine 5'-phosphotransferase, EC 2.7.1.48
   dGTP + Uridine → UMP + dGDP  (cytosol)

19. dUTP:uridine 5'-phosphotransferase, EC 2.7.1.48
   Uridine + dUTP → UMP + dUDP  (cytosol)

20. ATP:dTMP phosphotransferase, EC 2.7.4.4, 2.7.4.9
   ATP + dUMP ⇌ ADP + dUDP  (cytosol)

21. dGTP:cytidine 5'-phosphotransferase, EC 2.7.1.48
   dGTP + Cytidine → CMP + dGDP  (cytosol)

22. dUTP:cytidine 5'-phosphotransferase, EC 2.7.1.48
   dUTP + Cytidine → CMP + dUDP  (cytosol)

23. ATP:CMP phosphotransferase, EC 2.7.4.14
   ATP + CMP ⇌ ADP + CDP  (cytosol)

24. Carbon-dioxide:L-glutamine amido-ligase (ADP-forming,, EC 6.3.5.5
   H2O + 2 ATP + L-Glutamine + H2CO3 → 2 ADP + Phosphate + L-Glutamate + H+ + Carbamoylphosphate  (cytosol)

25. Carbamoyl-phosphate:L-aspartate carbamoyltransferase, EC 2.1.3.2
   L-Aspartate + Carbamoylphosphate → Phosphate + 2 H+ + N-Carbamoyl-L-aspartate  (cytosol)

26. (S)-Dihydroorotate amidohydrolase, EC 3.5.2.3
   H2O + S-Dihydroorotate ⇌ H+ + N-Carbamoyl-L-aspartate  (cytosol)

27. N-Carbamoyl-beta-alanine amidohydrolase, EC 3.5.1.6
   H2O + 2 H+ + 3-Ureidopropanoate → CO2 + NH3 + beta-Alanine  (cytosol)

28. P1,P4-Bis(5'-nucleosyl)-tetraphosphate nucleotidohydrolase, EC 3.6.1.17
   H2O + UppppU → UTP + UMP  (cytosol)

29. UTP:ammonia ligase(ADP-forming), EC 6.3.4.2
   ATP + NH3 + UTP ⇌ ADP + Phosphate + CTP + 2 H+  (cytosol)

30. UTP:ammonia ligase(ADP-forming), EC 6.3.4.2
   H2O + ATP + L-Glutamine + UTP → ADP + Phosphate + L-Glutamate + CTP + 2 H+  (cytosol)

31. Ribonucleotide reductase: UTP, EC 1.17.4.2
   UTP + trdrd → H2O + dUTP + trdox  (cytosol)

32. dUTP nucleotidohydrolase, EC 3.6.1.19, 3.6.1.23
   H2O + dUTP → PPi + dUMP  (cytosol)

33. 5'-nucleotidase (dUMP), EC 3.1.3.5, 3.1.3.5
   H2O + dUMP → Phosphate + H+ + Deoxyuridine  (cytosol)

34. ATP:deoxyuridine 5'-phosphotransferase, EC 2.7.1.21
   ATP + Deoxyuridine → ADP + dUMP  (cytosol)

35. ATP:dTMP phosphotransferase, EC 2.7.4.12, 2.7.4.9
   ATP + dTMP ⇌ ADP + dTDP  (cytosol)

36. Deoxycytidine aminohydrolase, EC 3.5.4.14, 3.5.4.5
   H2O + H+ + Deoxycytidine → NH3 + Deoxyuridine  (cytosol)

37. 2',3'-Cyclic UMP 3'-nucleotidohydrolase, EC 3.1.4.16
   H2O + 2',3'-Cyclic UMP → 3'-UMP  (cytosol)

38. Uridine 3'-monophosphate phosphohydrolase, EC 3.1.3.6
   H2O + 3'-UMP → Phosphate + H+ + Uridine  (cytosol)

39. 2',3'-Cyclic CMP 3'-nucleotidohydrolase, EC 3.1.4.16
   H2O + 2',3'-Cyclic CMP → 3'-CMP  (cytosol)

40. Cytidine 3'-phosphate phosphohydrolase, EC 3.1.3.6
   H2O + 3'-CMP → Phosphate + H+ + Cytidine  (cytosol)

41. 3-Ureidoisobutyrate amidohydrolase, EC 3.5.1.6
   H2O + 2 H+ + 3-Ureidoisobutyrate → CO2 + NH3 + 3-Aminoisobutanoate  (cytosol)

42. TRDR, EC 1.6.4.5, 1.8.1.9
   NADP + trdrd → NADPH + H+ + trdox  (cytosol)

43. 2'-Deoxyuridine 5'-diphosphate:oxidized-thioredoxin, EC 1.17.4.1
   UDP + trdrd → H2O + dUDP + trdox  (cytosol)

44. (S)-Dihydroorotate:oxygen oxidoreductase, EC 1.3.3.1, 1.3.99.11
   O2 + S-Dihydroorotate → H2O2 + Orotate  (cytosol)

45. (S)-Dihydroorotate:(acceptor) oxidoreductase, EC 1.3.1.14, 1.3.99.11, 1.3.3.2
   NADH + H+ + Orotate → NAD + S-Dihydroorotate  (cytosol)

46. (S)-dihydroorotate:quinone oxidoreductase, EC 1.3.5.2
   S-Dihydroorotate + Chinone → Orotate + Quinol  (cytosol)

47. Orotidine-5'-phosphate:pyrophosphate phosphoribosyltransferase, EC 2.4.2.10
   PRPP + Orotate → PPi + Orotidylic acid  (cytosol)